One subsystem of 1263095.0 (lanl/friendlyNets), a genome-scale metabolic model of Paraprevotella clara CAG:116: 4 reactions and 5 genes.
The model file names no subsystems; reactions are grouped by the subsystem or pathway that their identifiers have in BiGG, VMH, KEGG or MetaCyc, so a group may be only a fragment of its pathway.

1. oxaloacetate carboxy-lyase (pyruvate-forming), EC 1.1.1.38, 1.1.1.40, 4.1.1.112
   Oxaloacetate + H+ → CO2 + Pyruvate  (cytosol)
   Genes: CCZ02010.1 or CCZ00495.1

2. ATP:pyruvate,phosphate phosphotransferase, EC 2.7.9.1
   ATP + Phosphate + Pyruvate → PPi + AMP + Phosphoenolpyruvate + 2 H+  (cytosol)
   Genes: CCZ01531.1

3. (S)-Malate:NADP+ oxidoreductase(oxaloacetate-decarboxylating), EC 1.1.1.40
   NADP + L-Malate → NADPH + CO2 + Pyruvate  (cytosol)
   Genes: CCZ03153.1

4. Acetyl-CoA:formate C-acetyltransferase, EC 2.3.1.54
   Acetyl-CoA + Formate → CoA + Pyruvate  (cytosol)
   Genes: CCZ01255.1

Genes: CCZ02010.1, CCZ00495.1, CCZ01531.1, CCZ03153.1, CCZ01255.1

Subsystem: Pyruvate metabolism